# Carbon fixation in photosynthetic organisms - Pseudoalteromonas sp. Xi13
KEGG pathway pxsi00710
Organism: Pseudoalteromonas sp. Xi13 (Prokaryotes > Bacteria > other Gammaproteobacteria > Pseudoalteromonas)
Derived from the reference map by orthology, which does not show that the pathway is active here.
Only part of this genome's gene assignments is listed here.
Class: Metabolism > Energy metabolism

## Reactions
- 3-Phospho-D-glycerate => 3-Phospho-D-glyceroyl phosphate. ATP + 3-Phospho-D-glycerate <=> ADP + 3-Phospho-D-glyceroyl phosphate (R01512, EC 2.7.2.3). Catalysed by phosphoglycerate kinase: pgk (EJ103_13135).
- 3-Phospho-D-glyceroyl phosphate => D-Glyceraldehyde 3-phosphate. D-Glyceraldehyde 3-phosphate + Orthophosphate + NAD+ <=> 3-Phospho-D-glyceroyl phosphate + NADH + H+ (R01061, EC 1.2.1.12). Catalysed by glyceraldehyde 3-phosphate dehydrogenase (phosphorylating): gap (EJ103_07250).
- D-Fructose 6-phosphate + D-Glyceraldehyde 3-phosphate <=> D-Erythrose 4-phosphate + D-Xylulose 5-phosphate (R01067, EC 2.2.1.1). Catalysed by transketolase: tkt (EJ103_12750).
- D-Erythrose 4-phosphate + D-Fructose 6-phosphate => Sedoheptulose 7-phosphate + D-Glyceraldehyde 3-phosphate. Sedoheptulose 7-phosphate + D-Glyceraldehyde 3-phosphate <=> D-Erythrose 4-phosphate + D-Fructose 6-phosphate (R08575, EC 2.2.1.2). Catalysed by transaldolase: tal (EJ103_02910).
- Sedoheptulose 7-phosphate + D-Glyceraldehyde 3-phosphate <=> D-Ribose 5-phosphate + D-Xylulose 5-phosphate (R01641, EC 2.2.1.1). Catalysed by transketolase: tkt.
- D-Ribose 5-phosphate <=> D-Ribulose 5-phosphate (R01056, EC 5.3.1.6). Catalysed by ribose 5-phosphate isomerase A: rpiA (EJ103_12770).
